AGORA2 Staphylococcus aureus subsp aureus 333: Glycine, serine, alanine, and threonine metabolism
Organism: Staphylococcus aureus subsp aureus 333
22 reactions and 23 genes.

1. aspartate kinase, irreversible (ASPKi)
   L-aspartate + ATP -> 4-Phospho-L-aspartate + ADP  (cytosol)
   Genes: 1221452.3.653.peg or 1221452.3.718.peg

2. aspartate-semialdehyde dehydrogenase (ASAD), EC 1.2.1.11
   L-Aspartate 4-semialdehyde + NADP+ + phosphate <-> 4-Phospho-L-aspartate + H+ + NADPH  (cytosol)
   Genes: 1221452.3.719_2.peg

3. choline dehydrogenase (CHOLD), EC 1.1.1.-, 1.1.1.1
   Choline + NAD+ -> betaine aldehyde + H+ + NADH  (cytosol)
   Genes: B704_RS0100475

4. betaine-aldehyde dehydrogenase (BETALDHx), EC 1.2.1.8
   betaine aldehyde + H2O + NAD+ -> glycine betaine + 2 H+ + NADH  (cytosol)
   Genes: B704_RS0100470

5. betaine-aldehyde dehydrogenase (BETALDHy), EC 1.2.1.8
   betaine aldehyde + H2O + NADP+ -> glycine betaine + 2 H+ + NADPH  (cytosol)
   Genes: B704_RS0100470

6. glycerate dehydrogenase (GLYD), EC 1.1.1.29
   H+ + 3-hydroxypyruvate + NADH <-> D-glycerate + NAD+  (cytosol)
   Genes: B704_RS0104825 or B704_RS0101360

7. Glycerate dehydrogenase (NADP) (GLYDy), EC 1.1.1.79, 1.1.1.81
   H+ + 3-hydroxypyruvate + NADPH <-> D-glycerate + NADP+  (cytosol)
   Genes: B704_RS0104825 or B704_RS0101360

8. homoserine dehydrogenase (NADH) (HSDx), EC 1.1.1.3
   L-homoserine + NAD+ <-> L-Aspartate 4-semialdehyde + H+ + NADH  (cytosol)
   Genes: 1221452.3.654.peg

9. homoserine dehydrogenase (NADPH) (HSDy), EC 1.1.1.3
   L-homoserine + NADP+ <-> L-Aspartate 4-semialdehyde + H+ + NADPH  (cytosol)
   Genes: 1221452.3.654.peg

10. homoserine kinase (HSK), EC 2.7.1.39
   ATP + L-homoserine -> ADP + H+ + O-phosphonato-L-homoserine(2-)  (cytosol)
   Genes: 1221452.3.656_6.peg

11. Threonine Synthase (THRS), EC 4.2.3.1
   H2O + O-phosphonato-L-homoserine(2-) -> phosphate + L-threonine  (cytosol)
   Genes: 1221452.3.655.peg

12. Threonine aldolase (THRAi)
   L-threonine -> Acetaldehyde + Glycine  (cytosol)
   Genes: 1221452.3.642.peg

13. glycine-cleavage complex (GCCa), EC 1.4.4.2
   Glycine + H+ + Lipoylprotein -> S-Aminomethyldihydrolipoylprotein + CO2  (cytosol)
   Genes: B704_RS0107210 or B704_RS0107205

14. glycine cleavage complex (GCCb), EC 2.1.2.10
   S-Aminomethyldihydrolipoylprotein + 5,6,7,8-Tetrahydrofolate -> Dihydrolipolprotein + 5,10-Methylenetetrahydrofolate + Ammonium  (cytosol)
   Genes: B704_RS0107200 and B704_RS0101220

15. glycine-cleavage complex (GCCc), EC 1.8.1.4
   Dihydrolipolprotein + NAD+ -> H+ + Lipoylprotein + NADH  (cytosol)
   Genes: (unknown gene and B704_RS0101220) or (B704_RS0101220 and B704_RS0107210 and B704_RS0107205)

16. Glycine Hydroxymethyltransferase, Reversible (GHMT2r), EC 2.1.2.1
   L-serine + 5,6,7,8-Tetrahydrofolate <-> Glycine + H2O + 5,10-Methylenetetrahydrofolate  (cytosol)
   Genes: 1221452.3.2531.peg

17. glycine C-acetyltransferase irreversible (GLYATi)
   Acetyl-CoA + Glycine -> L-2-amino-3-oxobutanoic acid + CoA  (cytosol)
   Genes: 1221452.3.2053_4.peg

18. L-threonine dehydrogenase (THRD), EC 1.1.1.103
   NAD+ + L-threonine -> L-2-amino-3-oxobutanoic acid + H+ + NADH  (cytosol)
   Genes: 1221452.3.2056.peg

19. L-Threonine Deaminase (THRD_L), EC 4.3.1.19
   L-threonine -> 2-Oxobutanoate + Ammonium  (cytosol)
   Genes: 1221452.3.1487_2.peg or 1221452.3.2377_3.peg

20. 3-Phospho-D-glycerateNAD+ 2-oxidoreductase (PGCDr), EC 1.1.1.95
   3-Phospho-D-glycerate + NAD+ <-> 3-phosphonatooxypyruvate(3-) + H+ + NADH  (cytosol)
   Genes: B704_RS0108760

21. Phosphoserine Transaminase (PSERT), EC 2.6.1.52
   3-phosphonatooxypyruvate(3-) + L-glutamate -> 2-Oxoglutarate + O-Phospho-L-serine  (cytosol)
   Genes: 1221452.3.1613_3.peg

22. Phosphoserine Phosphatase (L-Serine) (PSP_L), EC 3.1.3.3
   H2O + O-Phospho-L-serine -> phosphate + L-serine  (cytosol)
   Genes: 1221452.3.2163_4.peg